N-Glycan biosynthesis in an organism or community that the file does not name
Subsystem of Model Exported from COBRA Toolbox (Apolinario8/UC_projeto), a genome-scale metabolic model of an organism or community that the file does not name. It holds 26 reactions and 28 genes.
The model file names no subsystems; reactions are grouped by the subsystem or pathway that their identifiers have in BiGG, VMH, KEGG or MetaCyc, so a group may be only a fragment of its pathway.

1. chitobiosyldiphosphodolichol beta-mannosyltransferase
   PP-Dol(-a1)GlcNAc(4-b1)GlcNAc + GDP-D-mannose → PP-Dol(-a1)GlcNAc(4-b1)GlcNAc(4-b1)Man + GDP + H+  (cytoplasm)
   Genes: COBRAProtein162

2. alpha-1,3-mannosyltransferase (doldpglcnacglcnacmanman)
   PP-Dol(-a1)GlcNAc(4-b1)GlcNAc(4-b1)Man + GDP-D-mannose → PP-Dol(-a1)GlcNAc(4-b1)GlcNAc(4-b1)Man(3-a1)Man + GDP + H+  (cytoplasm)
   Genes: COBRAProtein459

3. alpha-1,6-mannosyltransferase (doldpglcnacglcnacman(man)man)
   PP-Dol(-a1)GlcNAc(4-b1)GlcNAc(4-b1)Man(3-a1)Man + GDP-D-mannose → PP-Dol(-a1)GlcNAc(4-b1)GlcNAc(4-b1)Man[(6-a1)Man](3-a1)Man + GDP + H+  (cytoplasm)
   Genes: COBRAProtein459

4. alpha-1,2-mannosyltransferase (doldpglcnacglcnacman(man)manman)
   PP-Dol(-a1)GlcNAc(4-b1)GlcNAc(4-b1)Man[(6-a1)Man](3-a1)Man + GDP-D-mannose → PP-Dol(-a1)GlcNAc(4-b1)GlcNAc(4-b1)Man[(6-a1)Man](3-a1)Man(2-a1)Man + GDP + H+  (cytoplasm)
   Genes: COBRAProtein457

5. alpha-1,2-mannosyltransferase (doldpglcnacglcnacman(man)manmanman)
   PP-Dol(-a1)GlcNAc(4-b1)GlcNAc(4-b1)Man[(6-a1)Man](3-a1)Man(2-a1)Man + GDP-D-mannose → PP-Dol(-a1)GlcNAc(4-b1)GlcNAc(4-b1)Man[(6-a1)Man](3-a1)Man(2-a1)Man(2-a1)Man + GDP + H+  (cytoplasm)
   Genes: COBRAProtein457

6. dolichyl-phosphate-mannose-glycolipid alpha-mannosyltransferase (doldpglcnacglcnacman(manman)manmanman)
   PP-Dol(-a1)GlcNAc(4-b1)GlcNAc(4-b1)Man[(6-a1)Man](3-a1)Man(2-a1)Man(2-a1)Man + Dolichyl phosphate D-mannose → PP-Dol(-a1)GlcNAc(4-b1)GlcNAc(4-b1)Man[(6-a1)Man(3-a1)Man](3-a1)Man(2-a1)Man(2-a1)Man + Dolichol phosphate + H+  (cytoplasm)

7. alpha-1,2-mannosyltransferase (doldpglcnacglcnacman(manmanman)manmanman)
   PP-Dol(-a1)GlcNAc(4-b1)GlcNAc(4-b1)Man[(6-a1)Man(3-a1)Man](3-a1)Man(2-a1)Man(2-a1)Man + Dolichyl phosphate D-mannose → PP-Dol(-a1)GlcNAc(4-b1)GlcNAc(4-b1)Man[(6-a1)Man(3-a1)Man(2-a1)Man](3-a1)Man(2-a1)Man(2-a1)Man + Dolichol phosphate + H+  (cytoplasm)
   Genes: COBRAProtein458

8. dolichyl-phosphate-mannose-glycolipid alpha-mannosyltransferase (doldpglcnacglcnacman(man(man)manman)manmanman)
   PP-Dol(-a1)GlcNAc(4-b1)GlcNAc(4-b1)Man[(6-a1)Man(3-a1)Man(2-a1)Man](3-a1)Man(2-a1)Man(2-a1)Man + Dolichyl phosphate D-mannose → PP-Dol(-a1)GlcNAc(4-b1)GlcNAc(4-b1)Man[(6-a1)Man[(6-a1)Man](3-a1)Man(2-a1)Man](3-a1)Man(2-a1)Man(2-a1)Man + Dolichol phosphate + H+  (cytoplasm)
   Genes: COBRAProtein456

9. alpha-1,2-mannosyltransferase (doldpglcnacglcnacman(man(manman)manman)manmanman)
   PP-Dol(-a1)GlcNAc(4-b1)GlcNAc(4-b1)Man[(6-a1)Man[(6-a1)Man](3-a1)Man(2-a1)Man](3-a1)Man(2-a1)Man(2-a1)Man + Dolichyl phosphate D-mannose → PP-Dol(-a1)GlcNAc(4-b1)GlcNAc(4-b1)Man[(6-a1)Man[(6-a1)Man(2-a1)Man](3-a1)Man(2-a1)Man](3-a1)Man(2-a1)Man(2-a1)Man + Dolichol phosphate + H+  (cytoplasm)
   Genes: COBRAProtein457

10. alpha-1,3-glucosyltransferase (doldpglcnacglcnacman(man(manman)manman)manmanmanglc)
   PP-Dol(-a1)GlcNAc(4-b1)GlcNAc(4-b1)Man[(6-a1)Man[(6-a1)Man(2-a1)Man](3-a1)Man(2-a1)Man](3-a1)Man(2-a1)Man(2-a1)Man + Dolichyl beta-D-glucosyl phosphate → PP-Dol(-a1)GlcNAc(4-b1)GlcNAc(4-b1)Man[(6-a1)Man[(6-a1)Man(2-a1)Man](3-a1)Man(2-a1)Man](3-a1)Man(2-a1)Man(2-a1)Man(3-a1)Glc + Dolichol phosphate + H+  (cytoplasm)
   Genes: COBRAProtein450

11. alpha-1,3-glucosyltransferase (doldpglcnacglcnacman(man(manman)manman)manmanmanglcglc)
   PP-Dol(-a1)GlcNAc(4-b1)GlcNAc(4-b1)Man[(6-a1)Man[(6-a1)Man(2-a1)Man](3-a1)Man(2-a1)Man](3-a1)Man(2-a1)Man(2-a1)Man(3-a1)Glc + Dolichyl beta-D-glucosyl phosphate → PP-Dol(-a1)GlcNAc(4-b1)GlcNAc(4-b1)Man[(6-a1)Man[(6-a1)Man(2-a1)Man](3-a1)Man(2-a1)Man](3-a1)Man(2-a1)Man(2-a1)Man(3-a1)Glc(3-a1)Glc + Dolichol phosphate + H+  (cytoplasm)
   Genes: COBRAProtein451

12. alpha-1,2-glucosyltransferase (doldpglcnacglcnacman(man(manman)manman)manmanmanglcglcglc)
   PP-Dol(-a1)GlcNAc(4-b1)GlcNAc(4-b1)Man[(6-a1)Man[(6-a1)Man(2-a1)Man](3-a1)Man(2-a1)Man](3-a1)Man(2-a1)Man(2-a1)Man(3-a1)Glc(3-a1)Glc + Dolichyl beta-D-glucosyl phosphate → PP-Dol(-a1)GlcNAc(4-b1)GlcNAc(4-b1)Man[(6-a1)Man[(6-a1)Man(2-a1)Man](3-a1)Man(2-a1)Man](3-a1)Man(2-a1)Man(2-a1)Man(3-a1)Glc(3-a1)Glc(2-a1)Glc + Dolichol phosphate + H+  (cytoplasm)
   Genes: COBRAProtein452

13. dolichyl-diphosphooligosaccharide-protein glycotransferase
   protein-linked asparagine residue (N-glycosylation site) + PP-Dol(-a1)GlcNAc(4-b1)GlcNAc(4-b1)Man[(6-a1)Man[(6-a1)Man(2-a1)Man](3-a1)Man(2-a1)Man](3-a1)Man(2-a1)Man(2-a1)Man(3-a1)Glc(3-a1)Glc(2-a1)Glc → Asn(-b1)GlcNAc(4-b1)GlcNAc(4-b1)Man[(6-a1)Man[(6-a1)Man(2-a1)Man](3-a1)Man(2-a1)Man](3-a1)Man(2-a1)Man(2-a1)Man(3-a1)Glc(3-a1)Glc(2-a1)Glc + Dolichyl diphosphate + 3 H+  (cytoplasm)
   Genes: COBRAProtein448 and COBRAProtein446 and COBRAProtein444 and COBRAProtein445 and COBRAProtein443 and COBRAProtein447

14. mannosyl-oligosaccharide glucosidase (asnglcnacglcnacman(man(manman)manman)manmanmanglcglc) (glc-A)
   Asn(-b1)GlcNAc(4-b1)GlcNAc(4-b1)Man[(6-a1)Man[(6-a1)Man(2-a1)Man](3-a1)Man(2-a1)Man](3-a1)Man(2-a1)Man(2-a1)Man(3-a1)Glc(3-a1)Glc(2-a1)Glc + H2O → Asn(-b1)GlcNAc(4-b1)GlcNAc(4-b1)Man[(6-a1)Man[(6-a1)Man(2-a1)Man](3-a1)Man(2-a1)Man](3-a1)Man(2-a1)Man(2-a1)Man(3-a1)Glc(3-a1)Glc + alpha-D-glucose  (cytoplasm)
   Genes: COBRAProtein461

15. glucan 1,3-alpha-glucosidase (asnglcnacglcnacman(man(manman)manman)manmanmanglc) (glc-A)
   Asn(-b1)GlcNAc(4-b1)GlcNAc(4-b1)Man[(6-a1)Man[(6-a1)Man(2-a1)Man](3-a1)Man(2-a1)Man](3-a1)Man(2-a1)Man(2-a1)Man(3-a1)Glc(3-a1)Glc + H2O → Asn(-b1)GlcNAc(4-b1)GlcNAc(4-b1)Man[(6-a1)Man[(6-a1)Man(2-a1)Man](3-a1)Man(2-a1)Man](3-a1)Man(2-a1)Man(2-a1)Man(3-a1)Glc + alpha-D-glucose  (cytoplasm)
   Genes: COBRAProtein462

16. glucan 1,3-alpha-glucosidase (asnglcnacglcnacman(man(manman)manman)manmanman) (glc-A)
   Asn(-b1)GlcNAc(4-b1)GlcNAc(4-b1)Man[(6-a1)Man[(6-a1)Man(2-a1)Man](3-a1)Man(2-a1)Man](3-a1)Man(2-a1)Man(2-a1)Man(3-a1)Glc + H2O → Asn(-b1)GlcNAc(4-b1)GlcNAc(4-b1)Man[(6-a1)Man[(6-a1)Man(2-a1)Man](3-a1)Man(2-a1)Man](3-a1)Man(2-a1)Man(2-a1)Man + alpha-D-glucose  (cytoplasm)
   Genes: COBRAProtein462

17. mannosyl-oligosaccharide 1,2-alpha-mannosidase (asnglcnacglcnacman(man(man)man)man)
   Asn(-b1)GlcNAc(4-b1)GlcNAc(4-b1)Man[(6-a1)Man[(6-a1)Man(2-a1)Man](3-a1)Man(2-a1)Man](3-a1)Man(2-a1)Man(2-a1)Man + 4 H2O → Asn(-b1)GlcNAc(4-b1)GlcNAc(4-b1)Man[(6-a1)Man[(6-a1)Man](3-a1)Man](3-a1)Man + 4 D-Mannose  (cytoplasm)
   Genes: COBRAProtein464 or COBRAProtein465 or COBRAProtein463

18. mannosyl-oligosaccharide 1,3-1,6-alpha-mannosidase (asnglcnacglcnacman(man)man)
   Asn(-b1)GlcNAc(4-b1)GlcNAc(4-b1)Man[(6-a1)Man[(6-a1)Man](3-a1)Man](3-a1)Man + 2 H2O → Asn(-b1)GlcNAc(4-b1)GlcNAc(4-b1)Man[(6-a1)Man](3-a1)Man + 2 D-Mannose  (cytoplasm)
   Genes: (COBRAProtein468 and COBRAProtein466) or COBRAProtein467

19. glucan 1,3-alpha-glucosidase (asnglcnacglcnacman(man(manman)manman)manmanman) (glc-B)
   Asn(-b1)GlcNAc(4-b1)GlcNAc(4-b1)Man[(6-a1)Man[(6-a1)Man(2-a1)Man](3-a1)Man(2-a1)Man](3-a1)Man(2-a1)Man(2-a1)Man(3-a1)Glc + H2O → Asn(-b1)GlcNAc(4-b1)GlcNAc(4-b1)Man[(6-a1)Man[(6-a1)Man(2-a1)Man](3-a1)Man(2-a1)Man](3-a1)Man(2-a1)Man(2-a1)Man + beta-D-glucose  (cytoplasm)
   Genes: COBRAProtein462

20. glucan 1,3-alpha-glucosidase (asnglcnacglcnacman(man(manman)manman)manmanmanglc) (glc-B)
   Asn(-b1)GlcNAc(4-b1)GlcNAc(4-b1)Man[(6-a1)Man[(6-a1)Man(2-a1)Man](3-a1)Man(2-a1)Man](3-a1)Man(2-a1)Man(2-a1)Man(3-a1)Glc(3-a1)Glc + H2O → Asn(-b1)GlcNAc(4-b1)GlcNAc(4-b1)Man[(6-a1)Man[(6-a1)Man(2-a1)Man](3-a1)Man(2-a1)Man](3-a1)Man(2-a1)Man(2-a1)Man(3-a1)Glc + beta-D-glucose  (cytoplasm)
   Genes: COBRAProtein462

21. mannosyl-oligosaccharide glucosidase (asnglcnacglcnacman(man(manman)manman)manmanmanglcglc) (glc-B)
   Asn(-b1)GlcNAc(4-b1)GlcNAc(4-b1)Man[(6-a1)Man[(6-a1)Man(2-a1)Man](3-a1)Man(2-a1)Man](3-a1)Man(2-a1)Man(2-a1)Man(3-a1)Glc(3-a1)Glc(2-a1)Glc + H2O → Asn(-b1)GlcNAc(4-b1)GlcNAc(4-b1)Man[(6-a1)Man[(6-a1)Man(2-a1)Man](3-a1)Man(2-a1)Man](3-a1)Man(2-a1)Man(2-a1)Man(3-a1)Glc(3-a1)Glc + beta-D-glucose  (cytoplasm)
   Genes: COBRAProtein461

22. dolichyl-diphosphate phosphohydrolase, EC 3.6.1.43
   Dolichyl diphosphate + H2O → Dolichol phosphate + H+ + Phosphate  (cytoplasm)
   Genes: COBRAProtein449

23. dolichyl-phosphate beta-D-mannosyltransferase
   Dolichol phosphate + GDP-D-mannose → Dolichyl phosphate D-mannose + GDP  (cytoplasm)
   Genes: COBRAProtein455 and COBRAProtein454 and COBRAProtein453

24. UDP-GlcNAc:dolichyl-phosphate N-acetylglucosaminephosphotransferase
   Dolichol phosphate + 2 H+ + UDP-N-acetyl-D-glucosamine → PP-Dol(-a1)GlcNAc + UMP  (cytoplasm)
   Genes: COBRAProtein460

25. UDP-GlcNAc:dolichyl-pyrophosphoryl-GlcNAc GlcNAc transferase
   PP-Dol(-a1)GlcNAc + UDP-N-acetyl-D-glucosamine → PP-Dol(-a1)GlcNAc(4-b1)GlcNAc + H+ + UDP  (cytoplasm)
   Genes: COBRAProtein448 and COBRAProtein446 and COBRAProtein444 and COBRAProtein445 and COBRAProtein443 and COBRAProtein447

26. dolichyl-phosphate beta-glucosyltransferase, EC 2.4.1.117
   Dolichol phosphate + UDP-glucose → Dolichyl beta-D-glucosyl phosphate + UDP  (cytoplasm)
   Genes: COBRAProtein469

Genes: COBRAProtein162, COBRAProtein448, COBRAProtein446, COBRAProtein444, COBRAProtein445, COBRAProtein443, COBRAProtein447, COBRAProtein449, COBRAProtein450, COBRAProtein451, COBRAProtein452, COBRAProtein455, COBRAProtein454, COBRAProtein453, COBRAProtein456, COBRAProtein457, COBRAProtein458, COBRAProtein459, COBRAProtein460, COBRAProtein461, COBRAProtein462, COBRAProtein464, COBRAProtein465, COBRAProtein463, COBRAProtein468, COBRAProtein466, COBRAProtein467, COBRAProtein469